Other amino acid in Homo sapiens
Subsystem of ecModel (SysBioChalmers/EnzymeConstrained_humanModels), a genome-scale metabolic model of Homo sapiens. It holds 43 reactions and 18 genes.

1. (No1) (HMR_7128No1)
   ATP [cytosol] + selenate [cytosol] + 6.3131e-05 prot_O43252 [extracellular] -> adenylylselenate [cytosol] + PPi [cytosol]
   Genes: PAPSS1

2. (No1) (HMR_7129No1)
   adenylylselenate [cytosol] + ATP [cytosol] + 6.3131e-05 prot_O43252 [extracellular] -> 3-phosphoadenylylselenate [cytosol] + ADP [cytosol]
   Genes: PAPSS1

3. HMR_7130
   3-phosphoadenylylselenate + NADPH -> H+ + NADP+ + PAP + selenite  (cytosol)

4. (arm) (arm_HMR_7131)
   5 H+ + 3 NADPH + selenite -> pmet_HMR_7131  (cytosol)
   Genes: TXNRD2 or TXNRD3 or TXNRD1

5. (No1) (HMR_7131No1)
   2.5025e-05 prot_Q9NNW7 [extracellular] + pmet_HMR_7131 [cytosol] -> 3 H2O [cytosol] + 3 NADP+ [cytosol] + selenide [cytosol]
   Genes: TXNRD2

6. (No1) (HMR_7133No1)
   alanine [cytosol] + pyridoxal-phosphate [cytosol] + selenide [cytosol] + 6.0386e-06 prot_Q96I15 [extracellular] -> pyridoxine-phosphate [cytosol] + selenocysteine [cytosol]
   Genes: SCLY

7. (reversible) (No1) (HMR_7133_REVNo1)
   pyridoxine-phosphate [cytosol] + selenocysteine [cytosol] + 6.0386e-06 prot_Q96I15 [extracellular] -> alanine [cytosol] + pyridoxal-phosphate [cytosol] + selenide [cytosol]
   Genes: SCLY

8. (reversible) (arm) (arm_HMR_7131_REV)
   3 H2O + 3 NADP+ + selenide -> pmet_HMR_7131_REV  (cytosol)
   Genes: TXNRD2 or TXNRD3 or TXNRD1

9. (reversible) (No1) (HMR_7131_REVNo1)
   5.9647e-06 prot_Q9NNW7 [extracellular] + pmet_HMR_7131_REV [cytosol] -> 5 H+ [cytosol] + 3 NADPH [cytosol] + selenite [cytosol]
   Genes: TXNRD2

10. (reversible) (No2) (HMR_7131_REVNo2)
   5.9647e-06 prot_Q86VQ6 [extracellular] + pmet_HMR_7131_REV [cytosol] -> 5 H+ [cytosol] + 3 NADPH [cytosol] + selenite [cytosol]
   Genes: TXNRD3

11. (reversible) (No3) (HMR_7131_REVNo3)
   5.9647e-06 prot_Q16881 [extracellular] + pmet_HMR_7131_REV [cytosol] -> 5 H+ [cytosol] + 3 NADPH [cytosol] + selenite [cytosol]
   Genes: TXNRD1

12. (reversible) (HMR_7140_REV), EC 2.1.1.9
   SAM + selenocysteine -> SAH + se-methyl-L-selenocysteine  (cytosol)

13. HMR_7140, EC 2.1.1.9
   SAH + se-methyl-L-selenocysteine -> SAM + selenocysteine  (cytosol)

14. (reversible) (No1) (HMR_7134_REVNo1)
   2-oxobutyrate [cytosol] + NH3 [cytosol] + selenocysteine [cytosol] + 3.7037e-05 prot_P32929 [extracellular] -> H2O [cytosol] + selenocystathionine [cytosol]
   Genes: CTH

15. (No1) (HMR_7134No1)
   H2O [cytosol] + selenocystathionine [cytosol] + 3.7037e-05 prot_P32929 [extracellular] -> 2-oxobutyrate [cytosol] + NH3 [cytosol] + selenocysteine [cytosol]
   Genes: CTH

16. (reversible) (No1) (HMR_7137_REVNo1)
   2-oxobutyrate [cytosol] + methaneselenol [cytosol] + NH3 [cytosol] + 3.7037e-05 prot_P32929 [extracellular] -> H2O [cytosol] + selenomethionine [cytosol]
   Genes: CTH

17. (No1) (HMR_7137No1)
   H2O [cytosol] + selenomethionine [cytosol] + 3.7037e-05 prot_P32929 [extracellular] -> 2-oxobutyrate [cytosol] + methaneselenol [cytosol] + NH3 [cytosol]
   Genes: CTH

18. (No1) (HMR_7138No1)
   H+ [cytosol] + NADPH [cytosol] + O2 [cytosol] + selenomethionine [cytosol] + 1.177e-05 prot_P49326 [extracellular] -> H2O [cytosol] + NADP+ [cytosol] + selenomethionine-se-oxide [cytosol]
   Genes: FMO5

19. (arm) (arm_HMR_7139)
   ATP + H+ + H2O + selenomethionine -> pmet_HMR_7139  (cytosol)
   Genes: MAT2B or MAT1A or MAT2A

20. (No1) (HMR_7139No1)
   3.1458 prot_Q9NZL9 [extracellular] + pmet_HMR_7139 [cytosol] -> Pi [cytosol] + PPi [cytosol] + se-adenosylselenomethionine [cytosol]
   Genes: MAT2B

21. (reversible) (arm) (arm_HMR_7139_REV)
   Pi + PPi + se-adenosylselenomethionine -> pmet_HMR_7139_REV  (cytosol)
   Genes: MAT2B or MAT1A or MAT2A

22. (reversible) (No1) (HMR_7139_REVNo1)
   4.1708e-07 prot_Q9NZL9 [extracellular] + pmet_HMR_7139_REV [cytosol] -> ATP [cytosol] + H+ [cytosol] + H2O [cytosol] + selenomethionine [cytosol]
   Genes: MAT2B

23. (reversible) (No2) (HMR_7139_REVNo2)
   4.1708e-07 prot_Q00266 [extracellular] + pmet_HMR_7139_REV [cytosol] -> ATP [cytosol] + H+ [cytosol] + H2O [cytosol] + selenomethionine [cytosol]
   Genes: MAT1A

24. (reversible) (No3) (HMR_7139_REVNo3)
   4.1708e-07 prot_P31153 [extracellular] + pmet_HMR_7139_REV [cytosol] -> ATP [cytosol] + H+ [cytosol] + H2O [cytosol] + selenomethionine [cytosol]
   Genes: MAT2A

25. (No2) (HMR_7139No2)
   3.1458 prot_Q00266 [extracellular] + pmet_HMR_7139 [cytosol] -> Pi [cytosol] + PPi [cytosol] + se-adenosylselenomethionine [cytosol]
   Genes: MAT1A

26. (No3) (HMR_7139No3)
   3.1458 prot_P31153 [extracellular] + pmet_HMR_7139 [cytosol] -> Pi [cytosol] + PPi [cytosol] + se-adenosylselenomethionine [cytosol]
   Genes: MAT2A

27. (No1) (HMR_7135No1)
   H2O [cytosol] + selenocystathionine [cytosol] + 7.1225e-06 prot_P35520 [extracellular] -> selenohomocysteine [cytosol] + serine [cytosol]
   Genes: CBS

28. (reversible) (arm) (arm_HMR_7136_REV)
   adenosine + selenohomocysteine -> pmet_HMR_7136_REV  (cytosol)
   Genes: AHCY or AHCYL2 or AHCYL1

29. (reversible) (No1) (HMR_7136_REVNo1)
   4.1671e-08 prot_P23526 [extracellular] + pmet_HMR_7136_REV [cytosol] -> H2O [cytosol] + se-adenosyl-L-selenohomocysteine [cytosol]
   Genes: AHCY

30. (arm) (arm_HMR_7136)
   H2O + se-adenosyl-L-selenohomocysteine -> pmet_HMR_7136  (cytosol)
   Genes: AHCY or AHCYL2 or AHCYL1

31. (No1) (HMR_7136No1)
   4.1671e-08 prot_P23526 [extracellular] + pmet_HMR_7136 [cytosol] -> adenosine [cytosol] + selenohomocysteine [cytosol]
   Genes: AHCY

32. (No2) (HMR_7136No2)
   4.1671e-08 prot_Q96HN2 [extracellular] + pmet_HMR_7136 [cytosol] -> adenosine [cytosol] + selenohomocysteine [cytosol]
   Genes: AHCYL2

33. (No3) (HMR_7136No3)
   4.1671e-08 prot_O43865 [extracellular] + pmet_HMR_7136 [cytosol] -> adenosine [cytosol] + selenohomocysteine [cytosol]
   Genes: AHCYL1

34. (reversible) (No2) (HMR_7136_REVNo2)
   4.1671e-08 prot_Q96HN2 [extracellular] + pmet_HMR_7136_REV [cytosol] -> H2O [cytosol] + se-adenosyl-L-selenohomocysteine [cytosol]
   Genes: AHCYL2

35. (reversible) (No3) (HMR_7136_REVNo3)
   4.1671e-08 prot_O43865 [extracellular] + pmet_HMR_7136_REV [cytosol] -> H2O [cytosol] + se-adenosyl-L-selenohomocysteine [cytosol]
   Genes: AHCYL1

36. (No1) (HMR_7141No1)
   H2O [cytosol] + se-methyl-L-selenocysteine [cytosol] + 6.0386e-06 prot_Q96I15 [extracellular] -> methaneselenol [cytosol] + NH3 [cytosol] + pyruvate [cytosol]
   Genes: SCLY

37. (No2) (HMR_7131No2)
   2.5025e-05 prot_Q86VQ6 [extracellular] + pmet_HMR_7131 [cytosol] -> 3 H2O [cytosol] + 3 NADP+ [cytosol] + selenide [cytosol]
   Genes: TXNRD3

38. (No3) (HMR_7131No3)
   2.5025e-05 prot_Q16881 [extracellular] + pmet_HMR_7131 [cytosol] -> 3 H2O [cytosol] + 3 NADP+ [cytosol] + selenide [cytosol]
   Genes: TXNRD1

39. (arm) (arm_HMR_8640)
   DNA + se-adenosylselenomethionine -> pmet_HMR_8640  (nucleus)
   Genes: DNMT3B or TRDMT1 or DNMT3A or DNMT1

40. (No1) (HMR_8640No1)
   0.021368 prot_Q9UBC3 [extracellular] + pmet_HMR_8640 [nucleus] -> DNA-5-methylcytosine [nucleus] + H+ [nucleus] + se-adenosyl-L-selenohomocysteine [nucleus]
   Genes: DNMT3B

41. (No2) (HMR_8640No2)
   0.021368 prot_O14717 [extracellular] + pmet_HMR_8640 [nucleus] -> DNA-5-methylcytosine [nucleus] + H+ [nucleus] + se-adenosyl-L-selenohomocysteine [nucleus]
   Genes: TRDMT1

42. (No3) (HMR_8640No3)
   0.021368 prot_Q9Y6K1 [extracellular] + pmet_HMR_8640 [nucleus] -> DNA-5-methylcytosine [nucleus] + H+ [nucleus] + se-adenosyl-L-selenohomocysteine [nucleus]
   Genes: DNMT3A

43. (No4) (HMR_8640No4)
   0.021368 prot_P26358 [extracellular] + pmet_HMR_8640 [nucleus] -> DNA-5-methylcytosine [nucleus] + H+ [nucleus] + se-adenosyl-L-selenohomocysteine [nucleus]
   Genes: DNMT1